modelPP_Glucoseoxidase (edkerk/pcSecYeastSpecies): Reactions with no subsystem (part 98 of 129)
Organism: Komagataella phaffii GS115
18094 reactions and 849 genes.

15700. r_PAS_chr2-2_0278_peptide_translation
   870 H2O + 435 ATP + 435 GTP + 6 L-Tyrosyl-tRNA(Tyr) + 17 L-Alanyl-tRNA(Ala) + 9 L-Arginyl-tRNA(Arg) + 6 L-Asparaginyl-tRNA(Asn) + L-Cysteinyl-tRNA(Cys) + 7 L-Glutaminyl-tRNA(Gln) + 14 Glycyl-tRNA(Gly) + 4 L-Histidyl-tRNA(His) + 10 L-Isoleucyl-tRNA(Ile) + 25 L-Leucyl-tRNA(Leu) + 24 L-Lysine-tRNA (Lys) + 3 L-Methionyl-tRNA (Met) + 13 L-Phenylalanyl-tRNA(Phe) + 10 L-Prolyl-tRNA(Pro) + 20 L-Seryl-tRNA(Ser) + 15 L-Threonyl-tRNA(Thr) + 3 L-Tryptophanyl-tRNA(Trp) + 15 L-Valyl-tRNA(Val) + 5 L-Aspartyl-tRNA(Asp) + 10 L-Glutamyl-tRNA(Glu) => 870 H+ + 870 Phosphate + 435 ADP + 435 GDP + 6 tRNA(Tyr) + 17 tRNA(Ala) + 9 tRNA(Arg) + 6 tRNA(Asn) + tRNA(Cys) + 7 tRNA(Gln) + 14 tRNA(Gly) + 4 tRNA(His) + 10 tRNA(Ile) + 25 tRNA(Leu) + 24 tRNA(Lys) + 3 tRNA(Met) + 13 tRNA(Phe) + 10 tRNA(Pro) + 20 tRNA(Ser) + 15 tRNA(Thr) + 3 tRNA(Trp) + 15 tRNA(Val) + 5 tRNA(Asp) + 10 tRNA (Glu) + PAS_chr2-2_0278_peptide  (cytoplasm)

15701. r_PAS_chr2-2_0279_peptide_translation
   1226 H2O + 613 ATP + 613 GTP + 13 L-Tyrosyl-tRNA(Tyr) + 17 L-Alanyl-tRNA(Ala) + 10 L-Arginyl-tRNA(Arg) + 19 L-Asparaginyl-tRNA(Asn) + 2 L-Cysteinyl-tRNA(Cys) + 5 L-Glutaminyl-tRNA(Gln) + 12 Glycyl-tRNA(Gly) + 9 L-Histidyl-tRNA(His) + 13 L-Isoleucyl-tRNA(Ile) + 28 L-Leucyl-tRNA(Leu) + 28 L-Lysine-tRNA (Lys) + 6 L-Methionyl-tRNA (Met) + 16 L-Phenylalanyl-tRNA(Phe) + 12 L-Prolyl-tRNA(Pro) + 27 L-Seryl-tRNA(Ser) + 25 L-Threonyl-tRNA(Thr) + 5 L-Tryptophanyl-tRNA(Trp) + 21 L-Valyl-tRNA(Val) + 24 L-Aspartyl-tRNA(Asp) + 14 L-Glutamyl-tRNA(Glu) => 1226 H+ + 1226 Phosphate + 613 ADP + 613 GDP + 13 tRNA(Tyr) + 17 tRNA(Ala) + 10 tRNA(Arg) + 19 tRNA(Asn) + 2 tRNA(Cys) + 5 tRNA(Gln) + 12 tRNA(Gly) + 9 tRNA(His) + 13 tRNA(Ile) + 28 tRNA(Leu) + 28 tRNA(Lys) + 6 tRNA(Met) + 16 tRNA(Phe) + 12 tRNA(Pro) + 27 tRNA(Ser) + 25 tRNA(Thr) + 5 tRNA(Trp) + 21 tRNA(Val) + 24 tRNA(Asp) + 14 tRNA (Glu) + PAS_chr2-2_0279_peptide  (cytoplasm)

15702. r_PAS_chr2-2_0283_peptide_translation
   614 H2O + 307 ATP + 307 GTP + 10 L-Tyrosyl-tRNA(Tyr) + 9 L-Alanyl-tRNA(Ala) + 6 L-Arginyl-tRNA(Arg) + L-Asparaginyl-tRNA(Asn) + 2 L-Cysteinyl-tRNA(Cys) + 4 L-Glutaminyl-tRNA(Gln) + 15 Glycyl-tRNA(Gly) + 6 L-Histidyl-tRNA(His) + 14 L-Isoleucyl-tRNA(Ile) + 15 L-Leucyl-tRNA(Leu) + 10 L-Lysine-tRNA (Lys) + 4 L-Methionyl-tRNA (Met) + 4 L-Phenylalanyl-tRNA(Phe) + 11 L-Prolyl-tRNA(Pro) + 9 L-Seryl-tRNA(Ser) + 8 L-Threonyl-tRNA(Thr) + 2 L-Tryptophanyl-tRNA(Trp) + 16 L-Valyl-tRNA(Val) + 4 L-Aspartyl-tRNA(Asp) + 3 L-Glutamyl-tRNA(Glu) => 614 H+ + 614 Phosphate + 307 ADP + 307 GDP + 10 tRNA(Tyr) + 9 tRNA(Ala) + 6 tRNA(Arg) + tRNA(Asn) + 2 tRNA(Cys) + 4 tRNA(Gln) + 15 tRNA(Gly) + 6 tRNA(His) + 14 tRNA(Ile) + 15 tRNA(Leu) + 10 tRNA(Lys) + 4 tRNA(Met) + 4 tRNA(Phe) + 11 tRNA(Pro) + 9 tRNA(Ser) + 8 tRNA(Thr) + 2 tRNA(Trp) + 16 tRNA(Val) + 4 tRNA(Asp) + 3 tRNA (Glu) + PAS_chr2-2_0283_peptide  (cytoplasm)

15703. r_PAS_chr2-2_0286_peptide_translation
   3070 H2O + 1535 ATP + 1535 GTP + 32 L-Tyrosyl-tRNA(Tyr) + 46 L-Alanyl-tRNA(Ala) + 37 L-Arginyl-tRNA(Arg) + 38 L-Asparaginyl-tRNA(Asn) + 16 L-Cysteinyl-tRNA(Cys) + 20 L-Glutaminyl-tRNA(Gln) + 37 Glycyl-tRNA(Gly) + 17 L-Histidyl-tRNA(His) + 47 L-Isoleucyl-tRNA(Ile) + 82 L-Leucyl-tRNA(Leu) + 54 L-Lysine-tRNA (Lys) + 18 L-Methionyl-tRNA (Met) + 37 L-Phenylalanyl-tRNA(Phe) + 37 L-Prolyl-tRNA(Pro) + 63 L-Seryl-tRNA(Ser) + 38 L-Threonyl-tRNA(Thr) + 18 L-Tryptophanyl-tRNA(Trp) + 53 L-Valyl-tRNA(Val) + 36 L-Aspartyl-tRNA(Asp) + 41 L-Glutamyl-tRNA(Glu) => 3070 H+ + 3070 Phosphate + 1535 ADP + 1535 GDP + 32 tRNA(Tyr) + 46 tRNA(Ala) + 37 tRNA(Arg) + 38 tRNA(Asn) + 16 tRNA(Cys) + 20 tRNA(Gln) + 37 tRNA(Gly) + 17 tRNA(His) + 47 tRNA(Ile) + 82 tRNA(Leu) + 54 tRNA(Lys) + 18 tRNA(Met) + 37 tRNA(Phe) + 37 tRNA(Pro) + 63 tRNA(Ser) + 38 tRNA(Thr) + 18 tRNA(Trp) + 53 tRNA(Val) + 36 tRNA(Asp) + 41 tRNA (Glu) + PAS_chr2-2_0286_peptide  (cytoplasm)

15704. r_PAS_chr2-2_0288_peptide_translation
   1314 H2O + 657 ATP + 657 GTP + 10 L-Tyrosyl-tRNA(Tyr) + 33 L-Alanyl-tRNA(Ala) + 10 L-Arginyl-tRNA(Arg) + 14 L-Asparaginyl-tRNA(Asn) + 3 L-Cysteinyl-tRNA(Cys) + 5 L-Glutaminyl-tRNA(Gln) + 28 Glycyl-tRNA(Gly) + 9 L-Histidyl-tRNA(His) + 22 L-Isoleucyl-tRNA(Ile) + 31 L-Leucyl-tRNA(Leu) + 20 L-Lysine-tRNA (Lys) + 8 L-Methionyl-tRNA (Met) + 12 L-Phenylalanyl-tRNA(Phe) + 18 L-Prolyl-tRNA(Pro) + 19 L-Seryl-tRNA(Ser) + 17 L-Threonyl-tRNA(Thr) + 4 L-Tryptophanyl-tRNA(Trp) + 23 L-Valyl-tRNA(Val) + 21 L-Aspartyl-tRNA(Asp) + 21 L-Glutamyl-tRNA(Glu) => 1314 H+ + 1314 Phosphate + 657 ADP + 657 GDP + 10 tRNA(Tyr) + 33 tRNA(Ala) + 10 tRNA(Arg) + 14 tRNA(Asn) + 3 tRNA(Cys) + 5 tRNA(Gln) + 28 tRNA(Gly) + 9 tRNA(His) + 22 tRNA(Ile) + 31 tRNA(Leu) + 20 tRNA(Lys) + 8 tRNA(Met) + 12 tRNA(Phe) + 18 tRNA(Pro) + 19 tRNA(Ser) + 17 tRNA(Thr) + 4 tRNA(Trp) + 23 tRNA(Val) + 21 tRNA(Asp) + 21 tRNA (Glu) + PAS_chr2-2_0288_peptide  (cytoplasm)

15705. r_PAS_chr2-2_0290_peptide_translation
   1102 H2O + 551 ATP + 551 GTP + 7 L-Tyrosyl-tRNA(Tyr) + 17 L-Alanyl-tRNA(Ala) + 16 L-Arginyl-tRNA(Arg) + 12 L-Asparaginyl-tRNA(Asn) + 5 L-Cysteinyl-tRNA(Cys) + 15 L-Glutaminyl-tRNA(Gln) + 13 Glycyl-tRNA(Gly) + 6 L-Histidyl-tRNA(His) + 12 L-Isoleucyl-tRNA(Ile) + 14 L-Leucyl-tRNA(Leu) + 22 L-Lysine-tRNA (Lys) + 6 L-Methionyl-tRNA (Met) + 8 L-Phenylalanyl-tRNA(Phe) + 22 L-Prolyl-tRNA(Pro) + 32 L-Seryl-tRNA(Ser) + 7 L-Threonyl-tRNA(Thr) + 11 L-Tryptophanyl-tRNA(Trp) + 15 L-Valyl-tRNA(Val) + 16 L-Aspartyl-tRNA(Asp) + 19 L-Glutamyl-tRNA(Glu) => 1102 H+ + 1102 Phosphate + 551 ADP + 551 GDP + 7 tRNA(Tyr) + 17 tRNA(Ala) + 16 tRNA(Arg) + 12 tRNA(Asn) + 5 tRNA(Cys) + 15 tRNA(Gln) + 13 tRNA(Gly) + 6 tRNA(His) + 12 tRNA(Ile) + 14 tRNA(Leu) + 22 tRNA(Lys) + 6 tRNA(Met) + 8 tRNA(Phe) + 22 tRNA(Pro) + 32 tRNA(Ser) + 7 tRNA(Thr) + 11 tRNA(Trp) + 15 tRNA(Val) + 16 tRNA(Asp) + 19 tRNA (Glu) + PAS_chr2-2_0290_peptide  (cytoplasm)

15706. r_PAS_chr2-2_0293_peptide_translation
   1110 H2O + 555 ATP + 555 GTP + 9 L-Tyrosyl-tRNA(Tyr) + 19 L-Alanyl-tRNA(Ala) + 14 L-Arginyl-tRNA(Arg) + 13 L-Asparaginyl-tRNA(Asn) + 3 L-Cysteinyl-tRNA(Cys) + 10 L-Glutaminyl-tRNA(Gln) + 16 Glycyl-tRNA(Gly) + 7 L-Histidyl-tRNA(His) + 5 L-Isoleucyl-tRNA(Ile) + 21 L-Leucyl-tRNA(Leu) + 20 L-Lysine-tRNA (Lys) + 9 L-Methionyl-tRNA (Met) + 11 L-Phenylalanyl-tRNA(Phe) + 23 L-Prolyl-tRNA(Pro) + 21 L-Seryl-tRNA(Ser) + 14 L-Threonyl-tRNA(Thr) + 9 L-Tryptophanyl-tRNA(Trp) + 16 L-Valyl-tRNA(Val) + 21 L-Aspartyl-tRNA(Asp) + 16 L-Glutamyl-tRNA(Glu) => 1110 H+ + 1110 Phosphate + 555 ADP + 555 GDP + 9 tRNA(Tyr) + 19 tRNA(Ala) + 14 tRNA(Arg) + 13 tRNA(Asn) + 3 tRNA(Cys) + 10 tRNA(Gln) + 16 tRNA(Gly) + 7 tRNA(His) + 5 tRNA(Ile) + 21 tRNA(Leu) + 20 tRNA(Lys) + 9 tRNA(Met) + 11 tRNA(Phe) + 23 tRNA(Pro) + 21 tRNA(Ser) + 14 tRNA(Thr) + 9 tRNA(Trp) + 16 tRNA(Val) + 21 tRNA(Asp) + 16 tRNA (Glu) + PAS_chr2-2_0293_peptide  (cytoplasm)

15707. r_PAS_chr2-2_0294_peptide_translation
   1590 H2O + 795 ATP + 795 GTP + 21 L-Tyrosyl-tRNA(Tyr) + 34 L-Alanyl-tRNA(Ala) + 21 L-Arginyl-tRNA(Arg) + 15 L-Asparaginyl-tRNA(Asn) + 6 L-Cysteinyl-tRNA(Cys) + 15 L-Glutaminyl-tRNA(Gln) + 37 Glycyl-tRNA(Gly) + 6 L-Histidyl-tRNA(His) + 15 L-Isoleucyl-tRNA(Ile) + 25 L-Leucyl-tRNA(Leu) + 27 L-Lysine-tRNA (Lys) + 19 L-Methionyl-tRNA (Met) + 17 L-Phenylalanyl-tRNA(Phe) + 15 L-Prolyl-tRNA(Pro) + 30 L-Seryl-tRNA(Ser) + 20 L-Threonyl-tRNA(Thr) + 3 L-Tryptophanyl-tRNA(Trp) + 25 L-Valyl-tRNA(Val) + 14 L-Aspartyl-tRNA(Asp) + 32 L-Glutamyl-tRNA(Glu) => 1590 H+ + 1590 Phosphate + 795 ADP + 795 GDP + 21 tRNA(Tyr) + 34 tRNA(Ala) + 21 tRNA(Arg) + 15 tRNA(Asn) + 6 tRNA(Cys) + 15 tRNA(Gln) + 37 tRNA(Gly) + 6 tRNA(His) + 15 tRNA(Ile) + 25 tRNA(Leu) + 27 tRNA(Lys) + 19 tRNA(Met) + 17 tRNA(Phe) + 15 tRNA(Pro) + 30 tRNA(Ser) + 20 tRNA(Thr) + 3 tRNA(Trp) + 25 tRNA(Val) + 14 tRNA(Asp) + 32 tRNA (Glu) + PAS_chr2-2_0294_peptide  (cytoplasm)

15708. r_PAS_chr2-2_0302_peptide_translation
   3106 H2O + 1553 ATP + 1553 GTP + 20 L-Tyrosyl-tRNA(Tyr) + 42 L-Alanyl-tRNA(Ala) + 35 L-Arginyl-tRNA(Arg) + 43 L-Asparaginyl-tRNA(Asn) + 7 L-Cysteinyl-tRNA(Cys) + 26 L-Glutaminyl-tRNA(Gln) + 46 Glycyl-tRNA(Gly) + 24 L-Histidyl-tRNA(His) + 66 L-Isoleucyl-tRNA(Ile) + 69 L-Leucyl-tRNA(Leu) + 47 L-Lysine-tRNA (Lys) + 10 L-Methionyl-tRNA (Met) + 36 L-Phenylalanyl-tRNA(Phe) + 31 L-Prolyl-tRNA(Pro) + 70 L-Seryl-tRNA(Ser) + 46 L-Threonyl-tRNA(Thr) + 3 L-Tryptophanyl-tRNA(Trp) + 57 L-Valyl-tRNA(Val) + 45 L-Aspartyl-tRNA(Asp) + 53 L-Glutamyl-tRNA(Glu) => 3106 H+ + 3106 Phosphate + 1553 ADP + 1553 GDP + 20 tRNA(Tyr) + 42 tRNA(Ala) + 35 tRNA(Arg) + 43 tRNA(Asn) + 7 tRNA(Cys) + 26 tRNA(Gln) + 46 tRNA(Gly) + 24 tRNA(His) + 66 tRNA(Ile) + 69 tRNA(Leu) + 47 tRNA(Lys) + 10 tRNA(Met) + 36 tRNA(Phe) + 31 tRNA(Pro) + 70 tRNA(Ser) + 46 tRNA(Thr) + 3 tRNA(Trp) + 57 tRNA(Val) + 45 tRNA(Asp) + 53 tRNA (Glu) + PAS_chr2-2_0302_peptide  (cytoplasm)

15709. r_PAS_chr2-2_0303_peptide_translation
   1858 H2O + 929 ATP + 929 GTP + 10 L-Tyrosyl-tRNA(Tyr) + 30 L-Alanyl-tRNA(Ala) + 23 L-Arginyl-tRNA(Arg) + 22 L-Asparaginyl-tRNA(Asn) + 2 L-Cysteinyl-tRNA(Cys) + 15 L-Glutaminyl-tRNA(Gln) + 36 Glycyl-tRNA(Gly) + 10 L-Histidyl-tRNA(His) + 24 L-Isoleucyl-tRNA(Ile) + 54 L-Leucyl-tRNA(Leu) + 19 L-Lysine-tRNA (Lys) + 11 L-Methionyl-tRNA (Met) + 20 L-Phenylalanyl-tRNA(Phe) + 25 L-Prolyl-tRNA(Pro) + 39 L-Seryl-tRNA(Ser) + 33 L-Threonyl-tRNA(Thr) + 8 L-Tryptophanyl-tRNA(Trp) + 33 L-Valyl-tRNA(Val) + 24 L-Aspartyl-tRNA(Asp) + 26 L-Glutamyl-tRNA(Glu) => 1858 H+ + 1858 Phosphate + 929 ADP + 929 GDP + 10 tRNA(Tyr) + 30 tRNA(Ala) + 23 tRNA(Arg) + 22 tRNA(Asn) + 2 tRNA(Cys) + 15 tRNA(Gln) + 36 tRNA(Gly) + 10 tRNA(His) + 24 tRNA(Ile) + 54 tRNA(Leu) + 19 tRNA(Lys) + 11 tRNA(Met) + 20 tRNA(Phe) + 25 tRNA(Pro) + 39 tRNA(Ser) + 33 tRNA(Thr) + 8 tRNA(Trp) + 33 tRNA(Val) + 24 tRNA(Asp) + 26 tRNA (Glu) + PAS_chr2-2_0303_peptide  (cytoplasm)

15710. r_PAS_chr2-2_0309_peptide_translation
   586 H2O + 293 ATP + 293 GTP + 7 L-Tyrosyl-tRNA(Tyr) + 6 L-Alanyl-tRNA(Ala) + 5 L-Arginyl-tRNA(Arg) + 8 L-Asparaginyl-tRNA(Asn) + L-Cysteinyl-tRNA(Cys) + 3 L-Glutaminyl-tRNA(Gln) + 9 Glycyl-tRNA(Gly) + 9 L-Isoleucyl-tRNA(Ile) + 15 L-Leucyl-tRNA(Leu) + 10 L-Lysine-tRNA (Lys) + 5 L-Methionyl-tRNA (Met) + 7 L-Phenylalanyl-tRNA(Phe) + 4 L-Prolyl-tRNA(Pro) + 16 L-Seryl-tRNA(Ser) + 9 L-Threonyl-tRNA(Thr) + L-Tryptophanyl-tRNA(Trp) + 9 L-Valyl-tRNA(Val) + 15 L-Aspartyl-tRNA(Asp) + 7 L-Glutamyl-tRNA(Glu) => 586 H+ + 586 Phosphate + 293 ADP + 293 GDP + 7 tRNA(Tyr) + 6 tRNA(Ala) + 5 tRNA(Arg) + 8 tRNA(Asn) + tRNA(Cys) + 3 tRNA(Gln) + 9 tRNA(Gly) + 9 tRNA(Ile) + 15 tRNA(Leu) + 10 tRNA(Lys) + 5 tRNA(Met) + 7 tRNA(Phe) + 4 tRNA(Pro) + 16 tRNA(Ser) + 9 tRNA(Thr) + tRNA(Trp) + 9 tRNA(Val) + 15 tRNA(Asp) + 7 tRNA (Glu) + PAS_chr2-2_0309_peptide  (cytoplasm)

15711. r_PAS_chr2-2_0311_peptide_translation
   686 H2O + 343 ATP + 343 GTP + 8 L-Tyrosyl-tRNA(Tyr) + 2 L-Alanyl-tRNA(Ala) + 8 L-Arginyl-tRNA(Arg) + 12 L-Asparaginyl-tRNA(Asn) + 7 L-Cysteinyl-tRNA(Cys) + 6 L-Glutaminyl-tRNA(Gln) + 13 Glycyl-tRNA(Gly) + 6 L-Histidyl-tRNA(His) + 11 L-Isoleucyl-tRNA(Ile) + 13 L-Leucyl-tRNA(Leu) + 9 L-Lysine-tRNA (Lys) + 4 L-Methionyl-tRNA (Met) + 7 L-Phenylalanyl-tRNA(Phe) + 13 L-Prolyl-tRNA(Pro) + 5 L-Seryl-tRNA(Ser) + 10 L-Threonyl-tRNA(Thr) + 2 L-Tryptophanyl-tRNA(Trp) + 12 L-Valyl-tRNA(Val) + 10 L-Aspartyl-tRNA(Asp) + 13 L-Glutamyl-tRNA(Glu) => 686 H+ + 686 Phosphate + 343 ADP + 343 GDP + 8 tRNA(Tyr) + 2 tRNA(Ala) + 8 tRNA(Arg) + 12 tRNA(Asn) + 7 tRNA(Cys) + 6 tRNA(Gln) + 13 tRNA(Gly) + 6 tRNA(His) + 11 tRNA(Ile) + 13 tRNA(Leu) + 9 tRNA(Lys) + 4 tRNA(Met) + 7 tRNA(Phe) + 13 tRNA(Pro) + 5 tRNA(Ser) + 10 tRNA(Thr) + 2 tRNA(Trp) + 12 tRNA(Val) + 10 tRNA(Asp) + 13 tRNA (Glu) + PAS_chr2-2_0311_peptide  (cytoplasm)

15712. r_PAS_chr2-2_0314_peptide_translation
   5054 H2O + 2527 ATP + 2527 GTP + 37 L-Tyrosyl-tRNA(Tyr) + 71 L-Alanyl-tRNA(Ala) + 62 L-Arginyl-tRNA(Arg) + 75 L-Asparaginyl-tRNA(Asn) + 12 L-Cysteinyl-tRNA(Cys) + 45 L-Glutaminyl-tRNA(Gln) + 63 Glycyl-tRNA(Gly) + 33 L-Histidyl-tRNA(His) + 83 L-Isoleucyl-tRNA(Ile) + 148 L-Leucyl-tRNA(Leu) + 91 L-Lysine-tRNA (Lys) + 19 L-Methionyl-tRNA (Met) + 49 L-Phenylalanyl-tRNA(Phe) + 57 L-Prolyl-tRNA(Pro) + 112 L-Seryl-tRNA(Ser) + 59 L-Threonyl-tRNA(Thr) + 10 L-Tryptophanyl-tRNA(Trp) + 74 L-Valyl-tRNA(Val) + 76 L-Aspartyl-tRNA(Asp) + 87 L-Glutamyl-tRNA(Glu) => 5054 H+ + 5054 Phosphate + 2527 ADP + 2527 GDP + 37 tRNA(Tyr) + 71 tRNA(Ala) + 62 tRNA(Arg) + 75 tRNA(Asn) + 12 tRNA(Cys) + 45 tRNA(Gln) + 63 tRNA(Gly) + 33 tRNA(His) + 83 tRNA(Ile) + 148 tRNA(Leu) + 91 tRNA(Lys) + 19 tRNA(Met) + 49 tRNA(Phe) + 57 tRNA(Pro) + 112 tRNA(Ser) + 59 tRNA(Thr) + 10 tRNA(Trp) + 74 tRNA(Val) + 76 tRNA(Asp) + 87 tRNA (Glu) + PAS_chr2-2_0314_peptide  (cytoplasm)

15713. r_PAS_chr2-2_0317_peptide_translation
   1730 H2O + 865 ATP + 865 GTP + 16 L-Tyrosyl-tRNA(Tyr) + 26 L-Alanyl-tRNA(Ala) + 17 L-Arginyl-tRNA(Arg) + 18 L-Asparaginyl-tRNA(Asn) + 8 L-Cysteinyl-tRNA(Cys) + 22 L-Glutaminyl-tRNA(Gln) + 24 Glycyl-tRNA(Gly) + 16 L-Histidyl-tRNA(His) + 37 L-Isoleucyl-tRNA(Ile) + 38 L-Leucyl-tRNA(Leu) + 28 L-Lysine-tRNA (Lys) + 13 L-Methionyl-tRNA (Met) + 17 L-Phenylalanyl-tRNA(Phe) + 17 L-Prolyl-tRNA(Pro) + 31 L-Seryl-tRNA(Ser) + 21 L-Threonyl-tRNA(Thr) + 8 L-Tryptophanyl-tRNA(Trp) + 22 L-Valyl-tRNA(Val) + 21 L-Aspartyl-tRNA(Asp) + 32 L-Glutamyl-tRNA(Glu) => 1730 H+ + 1730 Phosphate + 865 ADP + 865 GDP + 16 tRNA(Tyr) + 26 tRNA(Ala) + 17 tRNA(Arg) + 18 tRNA(Asn) + 8 tRNA(Cys) + 22 tRNA(Gln) + 24 tRNA(Gly) + 16 tRNA(His) + 37 tRNA(Ile) + 38 tRNA(Leu) + 28 tRNA(Lys) + 13 tRNA(Met) + 17 tRNA(Phe) + 17 tRNA(Pro) + 31 tRNA(Ser) + 21 tRNA(Thr) + 8 tRNA(Trp) + 22 tRNA(Val) + 21 tRNA(Asp) + 32 tRNA (Glu) + PAS_chr2-2_0317_peptide  (cytoplasm)

15714. r_PAS_chr2-2_0318_peptide_translation
   1754 H2O + 877 ATP + 877 GTP + 10 L-Tyrosyl-tRNA(Tyr) + 30 L-Alanyl-tRNA(Ala) + 14 L-Arginyl-tRNA(Arg) + 19 L-Asparaginyl-tRNA(Asn) + 5 L-Cysteinyl-tRNA(Cys) + 17 L-Glutaminyl-tRNA(Gln) + 30 Glycyl-tRNA(Gly) + 9 L-Histidyl-tRNA(His) + 27 L-Isoleucyl-tRNA(Ile) + 44 L-Leucyl-tRNA(Leu) + 27 L-Lysine-tRNA (Lys) + 12 L-Methionyl-tRNA (Met) + 23 L-Phenylalanyl-tRNA(Phe) + 17 L-Prolyl-tRNA(Pro) + 44 L-Seryl-tRNA(Ser) + 25 L-Threonyl-tRNA(Thr) + 5 L-Tryptophanyl-tRNA(Trp) + 28 L-Valyl-tRNA(Val) + 25 L-Aspartyl-tRNA(Asp) + 27 L-Glutamyl-tRNA(Glu) => 1754 H+ + 1754 Phosphate + 877 ADP + 877 GDP + 10 tRNA(Tyr) + 30 tRNA(Ala) + 14 tRNA(Arg) + 19 tRNA(Asn) + 5 tRNA(Cys) + 17 tRNA(Gln) + 30 tRNA(Gly) + 9 tRNA(His) + 27 tRNA(Ile) + 44 tRNA(Leu) + 27 tRNA(Lys) + 12 tRNA(Met) + 23 tRNA(Phe) + 17 tRNA(Pro) + 44 tRNA(Ser) + 25 tRNA(Thr) + 5 tRNA(Trp) + 28 tRNA(Val) + 25 tRNA(Asp) + 27 tRNA (Glu) + PAS_chr2-2_0318_peptide  (cytoplasm)

15715. r_PAS_chr2-2_0322_peptide_translation
   862 H2O + 431 ATP + 431 GTP + 10 L-Tyrosyl-tRNA(Tyr) + 9 L-Alanyl-tRNA(Ala) + 6 L-Arginyl-tRNA(Arg) + 15 L-Asparaginyl-tRNA(Asn) + 4 L-Cysteinyl-tRNA(Cys) + 7 L-Glutaminyl-tRNA(Gln) + 10 Glycyl-tRNA(Gly) + 14 L-Histidyl-tRNA(His) + 16 L-Isoleucyl-tRNA(Ile) + 20 L-Leucyl-tRNA(Leu) + 20 L-Lysine-tRNA (Lys) + 5 L-Methionyl-tRNA (Met) + 4 L-Phenylalanyl-tRNA(Phe) + 8 L-Prolyl-tRNA(Pro) + 20 L-Seryl-tRNA(Ser) + 7 L-Threonyl-tRNA(Thr) + 3 L-Tryptophanyl-tRNA(Trp) + 11 L-Valyl-tRNA(Val) + 9 L-Aspartyl-tRNA(Asp) + 17 L-Glutamyl-tRNA(Glu) => 862 H+ + 862 Phosphate + 431 ADP + 431 GDP + 10 tRNA(Tyr) + 9 tRNA(Ala) + 6 tRNA(Arg) + 15 tRNA(Asn) + 4 tRNA(Cys) + 7 tRNA(Gln) + 10 tRNA(Gly) + 14 tRNA(His) + 16 tRNA(Ile) + 20 tRNA(Leu) + 20 tRNA(Lys) + 5 tRNA(Met) + 4 tRNA(Phe) + 8 tRNA(Pro) + 20 tRNA(Ser) + 7 tRNA(Thr) + 3 tRNA(Trp) + 11 tRNA(Val) + 9 tRNA(Asp) + 17 tRNA (Glu) + PAS_chr2-2_0322_peptide  (cytoplasm)

15716. r_PAS_chr2-2_0329_peptide_translation
   1930 H2O + 965 ATP + 965 GTP + 13 L-Tyrosyl-tRNA(Tyr) + 43 L-Alanyl-tRNA(Ala) + 27 L-Arginyl-tRNA(Arg) + 13 L-Asparaginyl-tRNA(Asn) + 5 L-Cysteinyl-tRNA(Cys) + 16 L-Glutaminyl-tRNA(Gln) + 22 Glycyl-tRNA(Gly) + 14 L-Histidyl-tRNA(His) + 32 L-Isoleucyl-tRNA(Ile) + 52 L-Leucyl-tRNA(Leu) + 31 L-Lysine-tRNA (Lys) + 13 L-Methionyl-tRNA (Met) + 17 L-Phenylalanyl-tRNA(Phe) + 16 L-Prolyl-tRNA(Pro) + 33 L-Seryl-tRNA(Ser) + 30 L-Threonyl-tRNA(Thr) + 7 L-Tryptophanyl-tRNA(Trp) + 28 L-Valyl-tRNA(Val) + 33 L-Aspartyl-tRNA(Asp) + 37 L-Glutamyl-tRNA(Glu) => 1930 H+ + 1930 Phosphate + 965 ADP + 965 GDP + 13 tRNA(Tyr) + 43 tRNA(Ala) + 27 tRNA(Arg) + 13 tRNA(Asn) + 5 tRNA(Cys) + 16 tRNA(Gln) + 22 tRNA(Gly) + 14 tRNA(His) + 32 tRNA(Ile) + 52 tRNA(Leu) + 31 tRNA(Lys) + 13 tRNA(Met) + 17 tRNA(Phe) + 16 tRNA(Pro) + 33 tRNA(Ser) + 30 tRNA(Thr) + 7 tRNA(Trp) + 28 tRNA(Val) + 33 tRNA(Asp) + 37 tRNA (Glu) + PAS_chr2-2_0329_peptide  (cytoplasm)

15717. r_PAS_chr2-2_0330_peptide_translation
   1518 H2O + 759 ATP + 759 GTP + 18 L-Tyrosyl-tRNA(Tyr) + 27 L-Alanyl-tRNA(Ala) + 14 L-Arginyl-tRNA(Arg) + 11 L-Asparaginyl-tRNA(Asn) + 7 L-Cysteinyl-tRNA(Cys) + 6 L-Glutaminyl-tRNA(Gln) + 17 Glycyl-tRNA(Gly) + 8 L-Histidyl-tRNA(His) + 29 L-Isoleucyl-tRNA(Ile) + 48 L-Leucyl-tRNA(Leu) + 11 L-Lysine-tRNA (Lys) + 12 L-Methionyl-tRNA (Met) + 31 L-Phenylalanyl-tRNA(Phe) + 25 L-Prolyl-tRNA(Pro) + 37 L-Seryl-tRNA(Ser) + 21 L-Threonyl-tRNA(Thr) + 13 L-Tryptophanyl-tRNA(Trp) + 22 L-Valyl-tRNA(Val) + 14 L-Aspartyl-tRNA(Asp) + 8 L-Glutamyl-tRNA(Glu) => 1518 H+ + 1518 Phosphate + 759 ADP + 759 GDP + 18 tRNA(Tyr) + 27 tRNA(Ala) + 14 tRNA(Arg) + 11 tRNA(Asn) + 7 tRNA(Cys) + 6 tRNA(Gln) + 17 tRNA(Gly) + 8 tRNA(His) + 29 tRNA(Ile) + 48 tRNA(Leu) + 11 tRNA(Lys) + 12 tRNA(Met) + 31 tRNA(Phe) + 25 tRNA(Pro) + 37 tRNA(Ser) + 21 tRNA(Thr) + 13 tRNA(Trp) + 22 tRNA(Val) + 14 tRNA(Asp) + 8 tRNA (Glu) + PAS_chr2-2_0330_peptide  (cytoplasm)

15718. r_PAS_chr2-2_0337_peptide_translation
   1302 H2O + 651 ATP + 651 GTP + 11 L-Tyrosyl-tRNA(Tyr) + 37 L-Alanyl-tRNA(Ala) + 10 L-Arginyl-tRNA(Arg) + 10 L-Asparaginyl-tRNA(Asn) + 4 L-Cysteinyl-tRNA(Cys) + 9 L-Glutaminyl-tRNA(Gln) + 19 Glycyl-tRNA(Gly) + L-Histidyl-tRNA(His) + 25 L-Isoleucyl-tRNA(Ile) + 33 L-Leucyl-tRNA(Leu) + 30 L-Lysine-tRNA (Lys) + 4 L-Methionyl-tRNA (Met) + 13 L-Phenylalanyl-tRNA(Phe) + 8 L-Prolyl-tRNA(Pro) + 23 L-Seryl-tRNA(Ser) + 17 L-Threonyl-tRNA(Thr) + 2 L-Tryptophanyl-tRNA(Trp) + 21 L-Valyl-tRNA(Val) + 20 L-Aspartyl-tRNA(Asp) + 28 L-Glutamyl-tRNA(Glu) => 1302 H+ + 1302 Phosphate + 651 ADP + 651 GDP + 11 tRNA(Tyr) + 37 tRNA(Ala) + 10 tRNA(Arg) + 10 tRNA(Asn) + 4 tRNA(Cys) + 9 tRNA(Gln) + 19 tRNA(Gly) + tRNA(His) + 25 tRNA(Ile) + 33 tRNA(Leu) + 30 tRNA(Lys) + 4 tRNA(Met) + 13 tRNA(Phe) + 8 tRNA(Pro) + 23 tRNA(Ser) + 17 tRNA(Thr) + 2 tRNA(Trp) + 21 tRNA(Val) + 20 tRNA(Asp) + 28 tRNA (Glu) + PAS_chr2-2_0337_peptide  (cytoplasm)

15719. r_PAS_chr2-2_0338_peptide_translation
   1414 H2O + 707 ATP + 707 GTP + 11 L-Tyrosyl-tRNA(Tyr) + 38 L-Alanyl-tRNA(Ala) + 14 L-Arginyl-tRNA(Arg) + 14 L-Asparaginyl-tRNA(Asn) + 4 L-Cysteinyl-tRNA(Cys) + 16 L-Glutaminyl-tRNA(Gln) + 16 Glycyl-tRNA(Gly) + L-Histidyl-tRNA(His) + 23 L-Isoleucyl-tRNA(Ile) + 33 L-Leucyl-tRNA(Leu) + 24 L-Lysine-tRNA (Lys) + 5 L-Methionyl-tRNA (Met) + 17 L-Phenylalanyl-tRNA(Phe) + 12 L-Prolyl-tRNA(Pro) + 22 L-Seryl-tRNA(Ser) + 23 L-Threonyl-tRNA(Thr) + 2 L-Tryptophanyl-tRNA(Trp) + 30 L-Valyl-tRNA(Val) + 21 L-Aspartyl-tRNA(Asp) + 27 L-Glutamyl-tRNA(Glu) => 1414 H+ + 1414 Phosphate + 707 ADP + 707 GDP + 11 tRNA(Tyr) + 38 tRNA(Ala) + 14 tRNA(Arg) + 14 tRNA(Asn) + 4 tRNA(Cys) + 16 tRNA(Gln) + 16 tRNA(Gly) + tRNA(His) + 23 tRNA(Ile) + 33 tRNA(Leu) + 24 tRNA(Lys) + 5 tRNA(Met) + 17 tRNA(Phe) + 12 tRNA(Pro) + 22 tRNA(Ser) + 23 tRNA(Thr) + 2 tRNA(Trp) + 30 tRNA(Val) + 21 tRNA(Asp) + 27 tRNA (Glu) + PAS_chr2-2_0338_peptide  (cytoplasm)

15720. r_PAS_chr2-2_0343_peptide_translation
   2462 H2O + 1231 ATP + 1231 GTP + 18 L-Tyrosyl-tRNA(Tyr) + 39 L-Alanyl-tRNA(Ala) + 29 L-Arginyl-tRNA(Arg) + 25 L-Asparaginyl-tRNA(Asn) + 9 L-Cysteinyl-tRNA(Cys) + 13 L-Glutaminyl-tRNA(Gln) + 53 Glycyl-tRNA(Gly) + 12 L-Histidyl-tRNA(His) + 47 L-Isoleucyl-tRNA(Ile) + 77 L-Leucyl-tRNA(Leu) + 26 L-Lysine-tRNA (Lys) + 14 L-Methionyl-tRNA (Met) + 39 L-Phenylalanyl-tRNA(Phe) + 26 L-Prolyl-tRNA(Pro) + 63 L-Seryl-tRNA(Ser) + 28 L-Threonyl-tRNA(Thr) + 6 L-Tryptophanyl-tRNA(Trp) + 47 L-Valyl-tRNA(Val) + 22 L-Aspartyl-tRNA(Asp) + 22 L-Glutamyl-tRNA(Glu) => 2462 H+ + 2462 Phosphate + 1231 ADP + 1231 GDP + 18 tRNA(Tyr) + 39 tRNA(Ala) + 29 tRNA(Arg) + 25 tRNA(Asn) + 9 tRNA(Cys) + 13 tRNA(Gln) + 53 tRNA(Gly) + 12 tRNA(His) + 47 tRNA(Ile) + 77 tRNA(Leu) + 26 tRNA(Lys) + 14 tRNA(Met) + 39 tRNA(Phe) + 26 tRNA(Pro) + 63 tRNA(Ser) + 28 tRNA(Thr) + 6 tRNA(Trp) + 47 tRNA(Val) + 22 tRNA(Asp) + 22 tRNA (Glu) + PAS_chr2-2_0343_peptide  (cytoplasm)

15721. r_PAS_chr2-2_0346_peptide_translation
   546 H2O + 273 ATP + 273 GTP + 4 L-Tyrosyl-tRNA(Tyr) + 10 L-Alanyl-tRNA(Ala) + 5 L-Arginyl-tRNA(Arg) + 5 L-Asparaginyl-tRNA(Asn) + 2 L-Cysteinyl-tRNA(Cys) + 8 L-Glutaminyl-tRNA(Gln) + 6 Glycyl-tRNA(Gly) + 4 L-Histidyl-tRNA(His) + 9 L-Isoleucyl-tRNA(Ile) + 20 L-Leucyl-tRNA(Leu) + 5 L-Lysine-tRNA (Lys) + 2 L-Methionyl-tRNA (Met) + 15 L-Phenylalanyl-tRNA(Phe) + 4 L-Prolyl-tRNA(Pro) + 14 L-Seryl-tRNA(Ser) + 11 L-Threonyl-tRNA(Thr) + 7 L-Valyl-tRNA(Val) + L-Aspartyl-tRNA(Asp) + 4 L-Glutamyl-tRNA(Glu) => 546 H+ + 546 Phosphate + 273 ADP + 273 GDP + 4 tRNA(Tyr) + 10 tRNA(Ala) + 5 tRNA(Arg) + 5 tRNA(Asn) + 2 tRNA(Cys) + 8 tRNA(Gln) + 6 tRNA(Gly) + 4 tRNA(His) + 9 tRNA(Ile) + 20 tRNA(Leu) + 5 tRNA(Lys) + 2 tRNA(Met) + 15 tRNA(Phe) + 4 tRNA(Pro) + 14 tRNA(Ser) + 11 tRNA(Thr) + 7 tRNA(Val) + tRNA(Asp) + 4 tRNA (Glu) + PAS_chr2-2_0346_peptide  (cytoplasm)

15722. r_PAS_chr2-2_0349_peptide_translation
   5774 H2O + 2887 ATP + 2887 GTP + 45 L-Tyrosyl-tRNA(Tyr) + 76 L-Alanyl-tRNA(Ala) + 85 L-Arginyl-tRNA(Arg) + 64 L-Asparaginyl-tRNA(Asn) + 22 L-Cysteinyl-tRNA(Cys) + 73 L-Glutaminyl-tRNA(Gln) + 89 Glycyl-tRNA(Gly) + 23 L-Histidyl-tRNA(His) + 80 L-Isoleucyl-tRNA(Ile) + 142 L-Leucyl-tRNA(Leu) + 98 L-Lysine-tRNA (Lys) + 27 L-Methionyl-tRNA (Met) + 46 L-Phenylalanyl-tRNA(Phe) + 63 L-Prolyl-tRNA(Pro) + 125 L-Seryl-tRNA(Ser) + 78 L-Threonyl-tRNA(Thr) + 8 L-Tryptophanyl-tRNA(Trp) + 99 L-Valyl-tRNA(Val) + 98 L-Aspartyl-tRNA(Asp) + 102 L-Glutamyl-tRNA(Glu) => 5774 H+ + 5774 Phosphate + 2887 ADP + 2887 GDP + 45 tRNA(Tyr) + 76 tRNA(Ala) + 85 tRNA(Arg) + 64 tRNA(Asn) + 22 tRNA(Cys) + 73 tRNA(Gln) + 89 tRNA(Gly) + 23 tRNA(His) + 80 tRNA(Ile) + 142 tRNA(Leu) + 98 tRNA(Lys) + 27 tRNA(Met) + 46 tRNA(Phe) + 63 tRNA(Pro) + 125 tRNA(Ser) + 78 tRNA(Thr) + 8 tRNA(Trp) + 99 tRNA(Val) + 98 tRNA(Asp) + 102 tRNA (Glu) + PAS_chr2-2_0349_peptide  (cytoplasm)

15723. r_PAS_chr2-2_0355_peptide_translation
   1138 H2O + 569 ATP + 569 GTP + 9 L-Tyrosyl-tRNA(Tyr) + 31 L-Alanyl-tRNA(Ala) + 9 L-Arginyl-tRNA(Arg) + 4 L-Asparaginyl-tRNA(Asn) + 2 L-Cysteinyl-tRNA(Cys) + 7 L-Glutaminyl-tRNA(Gln) + 30 Glycyl-tRNA(Gly) + L-Histidyl-tRNA(His) + 15 L-Isoleucyl-tRNA(Ile) + 22 L-Leucyl-tRNA(Leu) + 23 L-Lysine-tRNA (Lys) + 8 L-Methionyl-tRNA (Met) + 18 L-Phenylalanyl-tRNA(Phe) + 14 L-Prolyl-tRNA(Pro) + 21 L-Seryl-tRNA(Ser) + 18 L-Threonyl-tRNA(Thr) + 3 L-Tryptophanyl-tRNA(Trp) + 27 L-Valyl-tRNA(Val) + 13 L-Aspartyl-tRNA(Asp) + 9 L-Glutamyl-tRNA(Glu) => 1138 H+ + 1138 Phosphate + 569 ADP + 569 GDP + 9 tRNA(Tyr) + 31 tRNA(Ala) + 9 tRNA(Arg) + 4 tRNA(Asn) + 2 tRNA(Cys) + 7 tRNA(Gln) + 30 tRNA(Gly) + tRNA(His) + 15 tRNA(Ile) + 22 tRNA(Leu) + 23 tRNA(Lys) + 8 tRNA(Met) + 18 tRNA(Phe) + 14 tRNA(Pro) + 21 tRNA(Ser) + 18 tRNA(Thr) + 3 tRNA(Trp) + 27 tRNA(Val) + 13 tRNA(Asp) + 9 tRNA (Glu) + PAS_chr2-2_0355_peptide  (cytoplasm)

15724. r_PAS_chr2-2_0357_peptide_translation
   1566 H2O + 783 ATP + 783 GTP + 17 L-Tyrosyl-tRNA(Tyr) + 19 L-Alanyl-tRNA(Ala) + 8 L-Arginyl-tRNA(Arg) + 11 L-Asparaginyl-tRNA(Asn) + 5 L-Cysteinyl-tRNA(Cys) + 11 L-Glutaminyl-tRNA(Gln) + 28 Glycyl-tRNA(Gly) + 10 L-Histidyl-tRNA(His) + 32 L-Isoleucyl-tRNA(Ile) + 51 L-Leucyl-tRNA(Leu) + 19 L-Lysine-tRNA (Lys) + 11 L-Methionyl-tRNA (Met) + 36 L-Phenylalanyl-tRNA(Phe) + 18 L-Prolyl-tRNA(Pro) + 25 L-Seryl-tRNA(Ser) + 26 L-Threonyl-tRNA(Thr) + 9 L-Tryptophanyl-tRNA(Trp) + 25 L-Valyl-tRNA(Val) + 15 L-Aspartyl-tRNA(Asp) + 15 L-Glutamyl-tRNA(Glu) => 1566 H+ + 1566 Phosphate + 783 ADP + 783 GDP + 17 tRNA(Tyr) + 19 tRNA(Ala) + 8 tRNA(Arg) + 11 tRNA(Asn) + 5 tRNA(Cys) + 11 tRNA(Gln) + 28 tRNA(Gly) + 10 tRNA(His) + 32 tRNA(Ile) + 51 tRNA(Leu) + 19 tRNA(Lys) + 11 tRNA(Met) + 36 tRNA(Phe) + 18 tRNA(Pro) + 25 tRNA(Ser) + 26 tRNA(Thr) + 9 tRNA(Trp) + 25 tRNA(Val) + 15 tRNA(Asp) + 15 tRNA (Glu) + PAS_chr2-2_0357_peptide  (cytoplasm)

15725. r_PAS_chr2-2_0359_peptide_translation
   986 H2O + 493 ATP + 493 GTP + 10 L-Tyrosyl-tRNA(Tyr) + 9 L-Alanyl-tRNA(Ala) + 10 L-Arginyl-tRNA(Arg) + 11 L-Asparaginyl-tRNA(Asn) + 2 L-Cysteinyl-tRNA(Cys) + 12 L-Glutaminyl-tRNA(Gln) + 19 Glycyl-tRNA(Gly) + 7 L-Histidyl-tRNA(His) + 15 L-Isoleucyl-tRNA(Ile) + 22 L-Leucyl-tRNA(Leu) + 17 L-Lysine-tRNA (Lys) + 6 L-Methionyl-tRNA (Met) + 19 L-Phenylalanyl-tRNA(Phe) + 11 L-Prolyl-tRNA(Pro) + 16 L-Seryl-tRNA(Ser) + 10 L-Threonyl-tRNA(Thr) + 3 L-Tryptophanyl-tRNA(Trp) + 14 L-Valyl-tRNA(Val) + 21 L-Aspartyl-tRNA(Asp) + 12 L-Glutamyl-tRNA(Glu) => 986 H+ + 986 Phosphate + 493 ADP + 493 GDP + 10 tRNA(Tyr) + 9 tRNA(Ala) + 10 tRNA(Arg) + 11 tRNA(Asn) + 2 tRNA(Cys) + 12 tRNA(Gln) + 19 tRNA(Gly) + 7 tRNA(His) + 15 tRNA(Ile) + 22 tRNA(Leu) + 17 tRNA(Lys) + 6 tRNA(Met) + 19 tRNA(Phe) + 11 tRNA(Pro) + 16 tRNA(Ser) + 10 tRNA(Thr) + 3 tRNA(Trp) + 14 tRNA(Val) + 21 tRNA(Asp) + 12 tRNA (Glu) + PAS_chr2-2_0359_peptide  (cytoplasm)

15726. r_PAS_chr2-2_0366_peptide_translation
   642 H2O + 321 ATP + 321 GTP + 7 L-Tyrosyl-tRNA(Tyr) + 12 L-Alanyl-tRNA(Ala) + 11 L-Arginyl-tRNA(Arg) + 8 L-Asparaginyl-tRNA(Asn) + L-Cysteinyl-tRNA(Cys) + 8 L-Glutaminyl-tRNA(Gln) + 12 Glycyl-tRNA(Gly) + 4 L-Histidyl-tRNA(His) + 10 L-Isoleucyl-tRNA(Ile) + 10 L-Leucyl-tRNA(Leu) + 15 L-Lysine-tRNA (Lys) + 4 L-Methionyl-tRNA (Met) + 5 L-Phenylalanyl-tRNA(Phe) + 4 L-Prolyl-tRNA(Pro) + 10 L-Seryl-tRNA(Ser) + 10 L-Threonyl-tRNA(Thr) + 4 L-Tryptophanyl-tRNA(Trp) + 8 L-Valyl-tRNA(Val) + 8 L-Aspartyl-tRNA(Asp) + 9 L-Glutamyl-tRNA(Glu) => 642 H+ + 642 Phosphate + 321 ADP + 321 GDP + 7 tRNA(Tyr) + 12 tRNA(Ala) + 11 tRNA(Arg) + 8 tRNA(Asn) + tRNA(Cys) + 8 tRNA(Gln) + 12 tRNA(Gly) + 4 tRNA(His) + 10 tRNA(Ile) + 10 tRNA(Leu) + 15 tRNA(Lys) + 4 tRNA(Met) + 5 tRNA(Phe) + 4 tRNA(Pro) + 10 tRNA(Ser) + 10 tRNA(Thr) + 4 tRNA(Trp) + 8 tRNA(Val) + 8 tRNA(Asp) + 9 tRNA (Glu) + PAS_chr2-2_0366_peptide  (cytoplasm)

15727. r_PAS_chr2-2_0380_peptide_translation
   3690 H2O + 1845 ATP + 1845 GTP + 28 L-Tyrosyl-tRNA(Tyr) + 61 L-Alanyl-tRNA(Ala) + 41 L-Arginyl-tRNA(Arg) + 35 L-Asparaginyl-tRNA(Asn) + 5 L-Cysteinyl-tRNA(Cys) + 40 L-Glutaminyl-tRNA(Gln) + 46 Glycyl-tRNA(Gly) + 18 L-Histidyl-tRNA(His) + 52 L-Isoleucyl-tRNA(Ile) + 93 L-Leucyl-tRNA(Leu) + 66 L-Lysine-tRNA (Lys) + 17 L-Methionyl-tRNA (Met) + 48 L-Phenylalanyl-tRNA(Phe) + 32 L-Prolyl-tRNA(Pro) + 85 L-Seryl-tRNA(Ser) + 58 L-Threonyl-tRNA(Thr) + 21 L-Tryptophanyl-tRNA(Trp) + 61 L-Valyl-tRNA(Val) + 64 L-Aspartyl-tRNA(Asp) + 51 L-Glutamyl-tRNA(Glu) => 3690 H+ + 3690 Phosphate + 1845 ADP + 1845 GDP + 28 tRNA(Tyr) + 61 tRNA(Ala) + 41 tRNA(Arg) + 35 tRNA(Asn) + 5 tRNA(Cys) + 40 tRNA(Gln) + 46 tRNA(Gly) + 18 tRNA(His) + 52 tRNA(Ile) + 93 tRNA(Leu) + 66 tRNA(Lys) + 17 tRNA(Met) + 48 tRNA(Phe) + 32 tRNA(Pro) + 85 tRNA(Ser) + 58 tRNA(Thr) + 21 tRNA(Trp) + 61 tRNA(Val) + 64 tRNA(Asp) + 51 tRNA (Glu) + PAS_chr2-2_0380_peptide  (cytoplasm)

15728. r_PAS_chr2-2_0382_peptide_translation
   650 H2O + 325 ATP + 325 GTP + 5 L-Tyrosyl-tRNA(Tyr) + 3 L-Alanyl-tRNA(Ala) + L-Arginyl-tRNA(Arg) + 7 L-Asparaginyl-tRNA(Asn) + 3 L-Cysteinyl-tRNA(Cys) + 7 L-Glutaminyl-tRNA(Gln) + 14 Glycyl-tRNA(Gly) + 2 L-Histidyl-tRNA(His) + 10 L-Isoleucyl-tRNA(Ile) + 16 L-Leucyl-tRNA(Leu) + 21 L-Lysine-tRNA (Lys) + 2 L-Methionyl-tRNA (Met) + 13 L-Phenylalanyl-tRNA(Phe) + 9 L-Prolyl-tRNA(Pro) + 11 L-Seryl-tRNA(Ser) + 5 L-Threonyl-tRNA(Thr) + L-Tryptophanyl-tRNA(Trp) + 9 L-Valyl-tRNA(Val) + 8 L-Aspartyl-tRNA(Asp) + 15 L-Glutamyl-tRNA(Glu) => 650 H+ + 650 Phosphate + 325 ADP + 325 GDP + 5 tRNA(Tyr) + 3 tRNA(Ala) + tRNA(Arg) + 7 tRNA(Asn) + 3 tRNA(Cys) + 7 tRNA(Gln) + 14 tRNA(Gly) + 2 tRNA(His) + 10 tRNA(Ile) + 16 tRNA(Leu) + 21 tRNA(Lys) + 2 tRNA(Met) + 13 tRNA(Phe) + 9 tRNA(Pro) + 11 tRNA(Ser) + 5 tRNA(Thr) + tRNA(Trp) + 9 tRNA(Val) + 8 tRNA(Asp) + 15 tRNA (Glu) + PAS_chr2-2_0382_peptide  (cytoplasm)

15729. r_PAS_chr2-2_0387_peptide_translation
   6566 H2O + 3283 ATP + 3283 GTP + 47 L-Tyrosyl-tRNA(Tyr) + 112 L-Alanyl-tRNA(Ala) + 91 L-Arginyl-tRNA(Arg) + 100 L-Asparaginyl-tRNA(Asn) + 25 L-Cysteinyl-tRNA(Cys) + 74 L-Glutaminyl-tRNA(Gln) + 102 Glycyl-tRNA(Gly) + 29 L-Histidyl-tRNA(His) + 103 L-Isoleucyl-tRNA(Ile) + 140 L-Leucyl-tRNA(Leu) + 105 L-Lysine-tRNA (Lys) + 50 L-Methionyl-tRNA (Met) + 68 L-Phenylalanyl-tRNA(Phe) + 69 L-Prolyl-tRNA(Pro) + 115 L-Seryl-tRNA(Ser) + 87 L-Threonyl-tRNA(Thr) + 6 L-Tryptophanyl-tRNA(Trp) + 104 L-Valyl-tRNA(Val) + 99 L-Aspartyl-tRNA(Asp) + 115 L-Glutamyl-tRNA(Glu) => 6566 H+ + 6566 Phosphate + 3283 ADP + 3283 GDP + 47 tRNA(Tyr) + 112 tRNA(Ala) + 91 tRNA(Arg) + 100 tRNA(Asn) + 25 tRNA(Cys) + 74 tRNA(Gln) + 102 tRNA(Gly) + 29 tRNA(His) + 103 tRNA(Ile) + 140 tRNA(Leu) + 105 tRNA(Lys) + 50 tRNA(Met) + 68 tRNA(Phe) + 69 tRNA(Pro) + 115 tRNA(Ser) + 87 tRNA(Thr) + 6 tRNA(Trp) + 104 tRNA(Val) + 99 tRNA(Asp) + 115 tRNA (Glu) + PAS_chr2-2_0387_peptide  (cytoplasm)

15730. r_PAS_chr2-2_0391_peptide_translation
   1934 H2O + 967 ATP + 967 GTP + 20 L-Tyrosyl-tRNA(Tyr) + 42 L-Alanyl-tRNA(Ala) + 19 L-Arginyl-tRNA(Arg) + 24 L-Asparaginyl-tRNA(Asn) + 15 L-Cysteinyl-tRNA(Cys) + 13 L-Glutaminyl-tRNA(Gln) + 44 Glycyl-tRNA(Gly) + 5 L-Histidyl-tRNA(His) + 35 L-Isoleucyl-tRNA(Ile) + 39 L-Leucyl-tRNA(Leu) + 10 L-Lysine-tRNA (Lys) + 16 L-Methionyl-tRNA (Met) + 34 L-Phenylalanyl-tRNA(Phe) + 13 L-Prolyl-tRNA(Pro) + 32 L-Seryl-tRNA(Ser) + 22 L-Threonyl-tRNA(Thr) + 17 L-Tryptophanyl-tRNA(Trp) + 42 L-Valyl-tRNA(Val) + 18 L-Aspartyl-tRNA(Asp) + 23 L-Glutamyl-tRNA(Glu) => 1934 H+ + 1934 Phosphate + 967 ADP + 967 GDP + 20 tRNA(Tyr) + 42 tRNA(Ala) + 19 tRNA(Arg) + 24 tRNA(Asn) + 15 tRNA(Cys) + 13 tRNA(Gln) + 44 tRNA(Gly) + 5 tRNA(His) + 35 tRNA(Ile) + 39 tRNA(Leu) + 10 tRNA(Lys) + 16 tRNA(Met) + 34 tRNA(Phe) + 13 tRNA(Pro) + 32 tRNA(Ser) + 22 tRNA(Thr) + 17 tRNA(Trp) + 42 tRNA(Val) + 18 tRNA(Asp) + 23 tRNA (Glu) + PAS_chr2-2_0391_peptide  (cytoplasm)

15731. r_PAS_chr2-2_0401_peptide_translation
   1474 H2O + 737 ATP + 737 GTP + 12 L-Tyrosyl-tRNA(Tyr) + 17 L-Alanyl-tRNA(Ala) + 28 L-Arginyl-tRNA(Arg) + 29 L-Asparaginyl-tRNA(Asn) + 3 L-Cysteinyl-tRNA(Cys) + 9 L-Glutaminyl-tRNA(Gln) + 15 Glycyl-tRNA(Gly) + 7 L-Histidyl-tRNA(His) + 17 L-Isoleucyl-tRNA(Ile) + 26 L-Leucyl-tRNA(Leu) + 35 L-Lysine-tRNA (Lys) + 7 L-Methionyl-tRNA (Met) + 15 L-Phenylalanyl-tRNA(Phe) + 15 L-Prolyl-tRNA(Pro) + 36 L-Seryl-tRNA(Ser) + 18 L-Threonyl-tRNA(Thr) + 4 L-Tryptophanyl-tRNA(Trp) + 22 L-Valyl-tRNA(Val) + 30 L-Aspartyl-tRNA(Asp) + 23 L-Glutamyl-tRNA(Glu) => 1474 H+ + 1474 Phosphate + 737 ADP + 737 GDP + 12 tRNA(Tyr) + 17 tRNA(Ala) + 28 tRNA(Arg) + 29 tRNA(Asn) + 3 tRNA(Cys) + 9 tRNA(Gln) + 15 tRNA(Gly) + 7 tRNA(His) + 17 tRNA(Ile) + 26 tRNA(Leu) + 35 tRNA(Lys) + 7 tRNA(Met) + 15 tRNA(Phe) + 15 tRNA(Pro) + 36 tRNA(Ser) + 18 tRNA(Thr) + 4 tRNA(Trp) + 22 tRNA(Val) + 30 tRNA(Asp) + 23 tRNA (Glu) + PAS_chr2-2_0401_peptide  (cytoplasm)

15732. r_PAS_chr2-2_0402_peptide_translation
   2258 H2O + 1129 ATP + 1129 GTP + 11 L-Tyrosyl-tRNA(Tyr) + 51 L-Alanyl-tRNA(Ala) + 34 L-Arginyl-tRNA(Arg) + 16 L-Asparaginyl-tRNA(Asn) + 10 L-Cysteinyl-tRNA(Cys) + 25 L-Glutaminyl-tRNA(Gln) + 34 Glycyl-tRNA(Gly) + 11 L-Histidyl-tRNA(His) + 45 L-Isoleucyl-tRNA(Ile) + 53 L-Leucyl-tRNA(Leu) + 31 L-Lysine-tRNA (Lys) + 17 L-Methionyl-tRNA (Met) + 11 L-Phenylalanyl-tRNA(Phe) + 21 L-Prolyl-tRNA(Pro) + 38 L-Seryl-tRNA(Ser) + 28 L-Threonyl-tRNA(Thr) + 5 L-Tryptophanyl-tRNA(Trp) + 49 L-Valyl-tRNA(Val) + 34 L-Aspartyl-tRNA(Asp) + 40 L-Glutamyl-tRNA(Glu) => 2258 H+ + 2258 Phosphate + 1129 ADP + 1129 GDP + 11 tRNA(Tyr) + 51 tRNA(Ala) + 34 tRNA(Arg) + 16 tRNA(Asn) + 10 tRNA(Cys) + 25 tRNA(Gln) + 34 tRNA(Gly) + 11 tRNA(His) + 45 tRNA(Ile) + 53 tRNA(Leu) + 31 tRNA(Lys) + 17 tRNA(Met) + 11 tRNA(Phe) + 21 tRNA(Pro) + 38 tRNA(Ser) + 28 tRNA(Thr) + 5 tRNA(Trp) + 49 tRNA(Val) + 34 tRNA(Asp) + 40 tRNA (Glu) + PAS_chr2-2_0402_peptide  (cytoplasm)

15733. r_PAS_chr2-2_0407_peptide_translation
   1654 H2O + 827 ATP + 827 GTP + 10 L-Tyrosyl-tRNA(Tyr) + 42 L-Alanyl-tRNA(Ala) + 17 L-Arginyl-tRNA(Arg) + 14 L-Asparaginyl-tRNA(Asn) + 5 L-Cysteinyl-tRNA(Cys) + 17 L-Glutaminyl-tRNA(Gln) + 37 Glycyl-tRNA(Gly) + 6 L-Histidyl-tRNA(His) + 28 L-Isoleucyl-tRNA(Ile) + 40 L-Leucyl-tRNA(Leu) + 27 L-Lysine-tRNA (Lys) + 8 L-Methionyl-tRNA (Met) + 15 L-Phenylalanyl-tRNA(Phe) + 15 L-Prolyl-tRNA(Pro) + 28 L-Seryl-tRNA(Ser) + 14 L-Threonyl-tRNA(Thr) + 2 L-Tryptophanyl-tRNA(Trp) + 32 L-Valyl-tRNA(Val) + 29 L-Aspartyl-tRNA(Asp) + 27 L-Glutamyl-tRNA(Glu) => 1654 H+ + 1654 Phosphate + 827 ADP + 827 GDP + 10 tRNA(Tyr) + 42 tRNA(Ala) + 17 tRNA(Arg) + 14 tRNA(Asn) + 5 tRNA(Cys) + 17 tRNA(Gln) + 37 tRNA(Gly) + 6 tRNA(His) + 28 tRNA(Ile) + 40 tRNA(Leu) + 27 tRNA(Lys) + 8 tRNA(Met) + 15 tRNA(Phe) + 15 tRNA(Pro) + 28 tRNA(Ser) + 14 tRNA(Thr) + 2 tRNA(Trp) + 32 tRNA(Val) + 29 tRNA(Asp) + 27 tRNA (Glu) + PAS_chr2-2_0407_peptide  (cytoplasm)

15734. r_PAS_chr2-2_0408_peptide_translation
   1306 H2O + 653 ATP + 653 GTP + 13 L-Tyrosyl-tRNA(Tyr) + 25 L-Alanyl-tRNA(Ala) + 10 L-Arginyl-tRNA(Arg) + 15 L-Asparaginyl-tRNA(Asn) + 13 L-Cysteinyl-tRNA(Cys) + 11 L-Glutaminyl-tRNA(Gln) + 25 Glycyl-tRNA(Gly) + 11 L-Histidyl-tRNA(His) + 20 L-Isoleucyl-tRNA(Ile) + 34 L-Leucyl-tRNA(Leu) + 15 L-Lysine-tRNA (Lys) + 5 L-Methionyl-tRNA (Met) + 11 L-Phenylalanyl-tRNA(Phe) + 14 L-Prolyl-tRNA(Pro) + 24 L-Seryl-tRNA(Ser) + 19 L-Threonyl-tRNA(Thr) + L-Tryptophanyl-tRNA(Trp) + 26 L-Valyl-tRNA(Val) + 17 L-Aspartyl-tRNA(Asp) + 17 L-Glutamyl-tRNA(Glu) => 1306 H+ + 1306 Phosphate + 653 ADP + 653 GDP + 13 tRNA(Tyr) + 25 tRNA(Ala) + 10 tRNA(Arg) + 15 tRNA(Asn) + 13 tRNA(Cys) + 11 tRNA(Gln) + 25 tRNA(Gly) + 11 tRNA(His) + 20 tRNA(Ile) + 34 tRNA(Leu) + 15 tRNA(Lys) + 5 tRNA(Met) + 11 tRNA(Phe) + 14 tRNA(Pro) + 24 tRNA(Ser) + 19 tRNA(Thr) + tRNA(Trp) + 26 tRNA(Val) + 17 tRNA(Asp) + 17 tRNA (Glu) + PAS_chr2-2_0408_peptide  (cytoplasm)

15735. r_PAS_chr2-2_0420_peptide_translation
   2822 H2O + 1411 ATP + 1411 GTP + 29 L-Tyrosyl-tRNA(Tyr) + 35 L-Alanyl-tRNA(Ala) + 46 L-Arginyl-tRNA(Arg) + 32 L-Asparaginyl-tRNA(Asn) + 5 L-Cysteinyl-tRNA(Cys) + 26 L-Glutaminyl-tRNA(Gln) + 37 Glycyl-tRNA(Gly) + 12 L-Histidyl-tRNA(His) + 44 L-Isoleucyl-tRNA(Ile) + 65 L-Leucyl-tRNA(Leu) + 56 L-Lysine-tRNA (Lys) + 12 L-Methionyl-tRNA (Met) + 37 L-Phenylalanyl-tRNA(Phe) + 27 L-Prolyl-tRNA(Pro) + 52 L-Seryl-tRNA(Ser) + 31 L-Threonyl-tRNA(Thr) + 11 L-Tryptophanyl-tRNA(Trp) + 49 L-Valyl-tRNA(Val) + 52 L-Aspartyl-tRNA(Asp) + 47 L-Glutamyl-tRNA(Glu) => 2822 H+ + 2822 Phosphate + 1411 ADP + 1411 GDP + 29 tRNA(Tyr) + 35 tRNA(Ala) + 46 tRNA(Arg) + 32 tRNA(Asn) + 5 tRNA(Cys) + 26 tRNA(Gln) + 37 tRNA(Gly) + 12 tRNA(His) + 44 tRNA(Ile) + 65 tRNA(Leu) + 56 tRNA(Lys) + 12 tRNA(Met) + 37 tRNA(Phe) + 27 tRNA(Pro) + 52 tRNA(Ser) + 31 tRNA(Thr) + 11 tRNA(Trp) + 49 tRNA(Val) + 52 tRNA(Asp) + 47 tRNA (Glu) + PAS_chr2-2_0420_peptide  (cytoplasm)

15736. r_PAS_chr2-2_0423_peptide_translation
   5362 H2O + 2681 ATP + 2681 GTP + 41 L-Tyrosyl-tRNA(Tyr) + 73 L-Alanyl-tRNA(Ala) + 69 L-Arginyl-tRNA(Arg) + 63 L-Asparaginyl-tRNA(Asn) + 20 L-Cysteinyl-tRNA(Cys) + 40 L-Glutaminyl-tRNA(Gln) + 122 Glycyl-tRNA(Gly) + 27 L-Histidyl-tRNA(His) + 97 L-Isoleucyl-tRNA(Ile) + 129 L-Leucyl-tRNA(Leu) + 76 L-Lysine-tRNA (Lys) + 25 L-Methionyl-tRNA (Met) + 52 L-Phenylalanyl-tRNA(Phe) + 62 L-Prolyl-tRNA(Pro) + 105 L-Seryl-tRNA(Ser) + 79 L-Threonyl-tRNA(Thr) + 3 L-Tryptophanyl-tRNA(Trp) + 99 L-Valyl-tRNA(Val) + 79 L-Aspartyl-tRNA(Asp) + 79 L-Glutamyl-tRNA(Glu) => 5362 H+ + 5362 Phosphate + 2681 ADP + 2681 GDP + 41 tRNA(Tyr) + 73 tRNA(Ala) + 69 tRNA(Arg) + 63 tRNA(Asn) + 20 tRNA(Cys) + 40 tRNA(Gln) + 122 tRNA(Gly) + 27 tRNA(His) + 97 tRNA(Ile) + 129 tRNA(Leu) + 76 tRNA(Lys) + 25 tRNA(Met) + 52 tRNA(Phe) + 62 tRNA(Pro) + 105 tRNA(Ser) + 79 tRNA(Thr) + 3 tRNA(Trp) + 99 tRNA(Val) + 79 tRNA(Asp) + 79 tRNA (Glu) + PAS_chr2-2_0423_peptide  (cytoplasm)

15737. r_PAS_chr2-2_0431_peptide_translation
   2522 H2O + 1261 ATP + 1261 GTP + 16 L-Tyrosyl-tRNA(Tyr) + 47 L-Alanyl-tRNA(Ala) + 40 L-Arginyl-tRNA(Arg) + 26 L-Asparaginyl-tRNA(Asn) + 8 L-Cysteinyl-tRNA(Cys) + 28 L-Glutaminyl-tRNA(Gln) + 34 Glycyl-tRNA(Gly) + 23 L-Histidyl-tRNA(His) + 31 L-Isoleucyl-tRNA(Ile) + 77 L-Leucyl-tRNA(Leu) + 35 L-Lysine-tRNA (Lys) + 12 L-Methionyl-tRNA (Met) + 19 L-Phenylalanyl-tRNA(Phe) + 21 L-Prolyl-tRNA(Pro) + 50 L-Seryl-tRNA(Ser) + 39 L-Threonyl-tRNA(Thr) + 4 L-Tryptophanyl-tRNA(Trp) + 48 L-Valyl-tRNA(Val) + 35 L-Aspartyl-tRNA(Asp) + 37 L-Glutamyl-tRNA(Glu) => 2522 H+ + 2522 Phosphate + 1261 ADP + 1261 GDP + 16 tRNA(Tyr) + 47 tRNA(Ala) + 40 tRNA(Arg) + 26 tRNA(Asn) + 8 tRNA(Cys) + 28 tRNA(Gln) + 34 tRNA(Gly) + 23 tRNA(His) + 31 tRNA(Ile) + 77 tRNA(Leu) + 35 tRNA(Lys) + 12 tRNA(Met) + 19 tRNA(Phe) + 21 tRNA(Pro) + 50 tRNA(Ser) + 39 tRNA(Thr) + 4 tRNA(Trp) + 48 tRNA(Val) + 35 tRNA(Asp) + 37 tRNA (Glu) + PAS_chr2-2_0431_peptide  (cytoplasm)

15738. r_PAS_chr2-2_0434_peptide_translation
   626 H2O + 313 ATP + 313 GTP + 5 L-Tyrosyl-tRNA(Tyr) + 9 L-Alanyl-tRNA(Ala) + 11 L-Arginyl-tRNA(Arg) + 9 L-Asparaginyl-tRNA(Asn) + L-Cysteinyl-tRNA(Cys) + 7 L-Glutaminyl-tRNA(Gln) + 9 Glycyl-tRNA(Gly) + 2 L-Histidyl-tRNA(His) + 12 L-Isoleucyl-tRNA(Ile) + 11 L-Leucyl-tRNA(Leu) + 7 L-Lysine-tRNA (Lys) + 4 L-Methionyl-tRNA (Met) + 5 L-Phenylalanyl-tRNA(Phe) + 6 L-Prolyl-tRNA(Pro) + 7 L-Seryl-tRNA(Ser) + 10 L-Threonyl-tRNA(Thr) + L-Tryptophanyl-tRNA(Trp) + 7 L-Valyl-tRNA(Val) + 14 L-Aspartyl-tRNA(Asp) + 19 L-Glutamyl-tRNA(Glu) => 626 H+ + 626 Phosphate + 313 ADP + 313 GDP + 5 tRNA(Tyr) + 9 tRNA(Ala) + 11 tRNA(Arg) + 9 tRNA(Asn) + tRNA(Cys) + 7 tRNA(Gln) + 9 tRNA(Gly) + 2 tRNA(His) + 12 tRNA(Ile) + 11 tRNA(Leu) + 7 tRNA(Lys) + 4 tRNA(Met) + 5 tRNA(Phe) + 6 tRNA(Pro) + 7 tRNA(Ser) + 10 tRNA(Thr) + tRNA(Trp) + 7 tRNA(Val) + 14 tRNA(Asp) + 19 tRNA (Glu) + PAS_chr2-2_0434_peptide  (cytoplasm)